One subsystem of Lactobacillus johnsonii ATCC 33200 (Tjmoutinho/Lactobacillus), a genome-scale metabolic model of Lactobacillus johnsonii ATCC 33200: 6 reactions and 9 genes.
The model file names no subsystems; reactions are grouped by the subsystem or pathway that their identifiers have in BiGG, VMH, KEGG or MetaCyc, so a group may be only a fragment of its pathway.

- Pyruvate + D-methylmalonyl-CoA ⇌ Oxaloacetate + Propionyl-CoA in the cytosol. (S)-2-Methyl-3-oxopropanoyl-CoA:pyruvate carboxyltransferase (EC 2.1.3.1), encoded by 525330_._7_._peg_._208.
- Pyruvate + Malonyl-CoA ⇌ Acetyl-CoA + Oxaloacetate in the cytosol. Malonyl-CoA:pyruvate carboxytransferase (EC 2.1.3.1), encoded by 525330_._7_._peg_._208.
- Phosphate + Propionyl-CoA ⇌ CoA + Propionyl phosphate in the cytosol. propanoyl-CoA:phosphate propanoyltransferase (EC 2.3.1.-, 2.3.1.222, 2.3.1.8), encoded by 525330_._7_._peg_._1098.
- ATP + Propionate ⇌ ADP + Propionyl phosphate in the cytosol. ATP:propanoate phosphotransferase (EC 2.7.2.1, 2.7.2.15), encoded by 525330_._7_._peg_._1126 or 525330_._7_._peg_._1160.
- NADP + CoA + 3-Oxopropanoate ⇌ NADPH + H+ + Malonyl-CoA in the cytosol. 3-oxopropanoate:NADP+ oxidoreductase (CoA-malonylating) (EC 1.2.1.-, 1.2.1.18, 1.2.1.75), encoded by 525330_._7_._peg_._57.
- NAD + 2-Hydroxybutyrate ⇌ NADH + H+ + 2-Oxobutyrate in the cytosol. 2-Hydroxybutyrate:NAD+ oxidoreductase (EC 1.1.1.27), encoded by 525330_._7_._peg_._1339 or 525330_._7_._peg_._1730 or 525330_._7_._peg_._264 or 525330_._7_._peg_._437.

Subsystem: Propanoate metabolism